Pyrimidine metabolism in Lacticaseibacillus rhamnosus
Subsystem of Lactobacillus rhamnosus strain Lrh13 (Tjmoutinho/Lactobacillus), a genome-scale metabolic model of Lacticaseibacillus rhamnosus. It holds 45 reactions and 37 genes.
The model file names no subsystems; reactions are grouped by the subsystem or pathway that their identifiers have in BiGG, VMH, KEGG or MetaCyc, so a group may be only a fragment of its pathway.

reaction | equation | compartment | EC | gene rule | PMID
ATP:CMP phosphotransferase | ATP + CMP + H+ <=> ADP + CDP | cytosol | 2.7.4.14, 2.7.4.25 | 47715_._168_._peg_._1953 | -
2'-Deoxycytidine diphosphate:oxidized-thioredoxin 2'-oxidoreductase | CDP + trdrd => H2O + dCDP + trdox | cytosol | 1.17.4.1 | 47715_._168_._peg_._1511 and 47715_._168_._peg_._1926 and 47715_._168_._peg_._1927 | -
ATP:dCDP phosphotransferase | ATP + dCDP <=> ADP + dCTP | cytosol | 2.7.4.6 | 47715_._168_._peg_._1522 | -
dCTP aminohydrolase (dUMP-forming) | 2 H2O + dCTP <=> PPi + NH3 + H+ + dUMP | cytosol | 3.5.4.30 | 47715_._168_._peg_._2574 | -
ATP:deoxyuridine 5'-phosphotransferase | ATP + Deoxyuridine <=> ADP + H+ + dUMP | cytosol | 2.7.1.21 | 47715_._168_._peg_._497 | -
ATP:dUMP phosphotransferase | ATP + H+ + dUMP <=> ADP + dUDP | cytosol | 2.7.4.4, 2.7.4.9 | 47715_._168_._peg_._657 | -
ATP:dUDP phosphotransferase | ATP + dUDP <=> ADP + dUTP | cytosol | 2.7.4.6 | 47715_._168_._peg_._1522 | -
dUTP nucleotidohydrolase | H2O + dUTP => PPi + 2 H+ + dUMP | cytosol | 3.6.1.19, 3.6.1.23 | 47715_._168_._peg_._2535 or 47715_._168_._peg_._29 | -
5,10-Methylenetetrahydrofolate:dUMP C-methyltransferase | 5-10-Methylenetetrahydrofolate + dUMP => dTMP + Dihydrofolate | cytosol | 2.1.1.45 | 47715_._168_._peg_._1944 | -
ATP:thymidine 5'-phosphotransferase | ATP + Thymidine <=> ADP + H+ + dTMP | cytosol | 2.7.1.21 | 47715_._168_._peg_._497 | -
ATP:dTMP phosphotransferase | ATP + H+ + dTMP <=> ADP + dTDP | cytosol | 2.7.4.12, 2.7.4.13, 2.7.4.9 | 47715_._168_._peg_._2286 | -
ATP:dTDP phosphotransferase | ATP + dTDP <=> ADP + TTP | cytosol | 2.7.4.6 | 47715_._168_._peg_._1522 | -
ATP:dCMP phosphotransferase | ATP + H+ + dCMP <=> ADP + dCDP | cytosol | 2.7.4.14, 2.7.4.25 | 47715_._168_._peg_._1953 | -
NADPH:oxidized-thioredoxin oxidoreductase | NADPH + H+ + trdox <=> NADP + trdrd | cytosol | 1.6.4.5, 1.8.1.9 | 47715_._168_._peg_._1442 or 47715_._168_._peg_._79 | -
2'-Deoxyuridine 5'-triphosphate:oxydized-thioredoxin 2'-oxidoreductase | CTP + trdrd => H2O + dCTP + trdox | cytosol | 1.17.4.2 | 47715_._168_._peg_._1107 | -
2'-Deoxyuridine 5'-triphosphate:oxydized-thioredoxin 2'-oxidoreductase | UTP + trdrd => H2O + dUTP + trdox | cytosol | 1.17.4.2 | 47715_._168_._peg_._1107 | -
2'-Deoxyuridine 5'-diphosphate:oxidized-thioredoxin 2'-oxidoreductase | UDP + trdrd => H2O + dUDP + trdox | cytosol | 1.17.4.1 | 47715_._168_._peg_._1511 and 47715_._168_._peg_._1926 and 47715_._168_._peg_._1927 | -
ATP:CDP phosphotransferase | ATP + CDP <=> ADP + CTP | cytosol | 2.7.4.6 | 47715_._168_._peg_._1522 | -
UTP:ammonia ligase(ADP-forming) | ATP + NH3 + UTP <=> ADP + Phosphate + CTP + 2 H+ | cytosol | 6.3.4.2 | 47715_._168_._peg_._2139 or 47715_._168_._peg_._912 | -
dCMP aminohydrolase | H2O + H+ + dCMP => NH3 + dUMP | cytosol | 3.5.4.12 | 47715_._168_._peg_._1914 | -
(S)-Dihydroorotate amidohydrolase | H2O + S-Dihydroorotate <=> H+ + N-Carbamoyl-L-aspartate | cytosol | 3.5.2.3 | 47715_._168_._peg_._2047 | -
ITP:cytidine 5'-phosphotransferase | ITP + Cytidine <=> CMP + H+ + IDP | cytosol | 2.7.1.48 | 47715_._168_._peg_._1953 | -
ITP:uridine 5'-phosphotransferase | ITP + Uridine <=> H+ + IDP + UMP | cytosol | 2.7.1.48 | 47715_._168_._peg_._698 | -
GTP:uridine 5'-phosphotransferase | GTP + Uridine <=> GDP + H+ + UMP | cytosol | 2.7.1.48 | 47715_._168_._peg_._698 | -
ATP:UMP phosphotransferase | ATP + H+ + UMP <=> ADP + UDP | cytosol | 2.7.4.14, 2.7.4.22, 2.7.4.4 | 47715_._168_._peg_._983 or 47715_._168_._peg_._657 | -
ATP:uridine 5'-phosphotransferase | ATP + Uridine <=> ADP + H+ + UMP | cytosol | 2.7.1.48 | 47715_._168_._peg_._698 | -
GTP:cytidine 5'-phosphotransferase | GTP + Cytidine <=> GDP + CMP + H+ | cytosol | 2.7.1.-, 2.7.1.48 | 47715_._168_._peg_._698 | -
2',3'-Cyclic CMP 3'-nucleotidohydrolase | H2O + 2',3'-Cyclic CMP => H+ + 3'-CMP | cytosol | 3.1.4.16 | 47715_._168_._peg_._1971 | -
2',3'-Cyclic UMP 3'-nucleotidohydrolase | H2O + 2',3'-Cyclic UMP => H+ + 3'-UMP | cytosol | 3.1.4.16 | 47715_._168_._peg_._1971 | -
hydrogen-carbonate:L-glutamine amido-ligase (ADP-forming, carbamate-phosphorylating) | H2O + 2 ATP + L-Glutamine + H2CO3 => 2 ADP + Phosphate + L-Glutamate + 2 H+ + Carbamoylphosphate | cytosol | 6.3.5.5 | 47715_._168_._peg_._2048 and 47715_._168_._peg_._2049 | -
Carbamoyl-phosphate:L-aspartate carbamoyltransferase | L-Aspartate + Carbamoylphosphate => Phosphate + H+ + N-Carbamoyl-L-aspartate | cytosol | 2.1.3.2 | 47715_._168_._peg_._2046 | -
ATP:cytidine 5'-phosphotransferase | ATP + Cytidine <=> ADP + CMP + H+ | cytosol | 2.7.1.-, 2.7.1.213, 2.7.1.48 | 47715_._168_._peg_._698 | -
Deoxycytidine aminohydrolase | H2O + H+ + Deoxycytidine => NH3 + Deoxyuridine | cytosol | 3.5.4.14, 3.5.4.5 | 47715_._168_._peg_._2574 or 47715_._168_._peg_._667 | -
deoxyuridine:orthophosphate 2-deoxy-D-ribosyltransferase | Phosphate + Deoxyuridine <=> Uracil + deoxyribose-1-phosphate | cytosol | 2.4.2.1, 2.4.2.23, 2.4.2.3 | 47715_._168_._peg_._2627 or 47715_._168_._peg_._2257 | -
uracil hydro-lyase (adding D-ribose 5-phosphate;pseudouridine-5'-phosphate-forming) | Uracil + ribose-5-phosphate => H2O + Pseudouridine 5'-phosphate | cytosol | 3.2.-.-, 4.2.1.70 | 47715_._168_._peg_._12 and 47715_._168_._peg_._1959 and 47715_._168_._peg_._2042 | -
UMP:diphosphate phospho-alpha-D-ribosyltransferase | Uracil + PRPP => PPi + H+ + UMP | cytosol | 2.4.2.9 | 47715_._168_._peg_._2044 and 47715_._168_._peg_._504 | -
Uridine:phosphate alpha-D-ribosyltransferase | Phosphate + Uridine <=> Uracil + Ribose 1-phosphate | cytosol | 2.4.2.2, 2.4.2.3 | 47715_._168_._peg_._2257 | -
Cytidine:orthophosphate alpha-D-ribosyltransferase | Phosphate + Cytidine <=> Cytosine + Ribose 1-phosphate | cytosol | 2.4.2.2 | 47715_._168_._peg_._2257 | -
(S)-dihydroorotate:fumarate oxidoreductase | O2 + S-Dihydroorotate => H2O2 + Orotate | cytosol | 1.3.3.1, 1.3.98.1 | 47715_._168_._peg_._377 | -
Orotidine-5'-phosphate:diphosphate phospho-alpha-D-ribosyl-transferase | PRPP + Orotate => PPi + H+ + Orotidylic acid | cytosol | 2.4.2.10 | 47715_._168_._peg_._2052 or 47715_._168_._peg_._396 | -
orotidine-5'-phosphate carboxy-lyase (UMP-forming) | H+ + Orotidylic acid => CO2 + UMP | cytosol | 4.1.1.23 | 47715_._168_._peg_._2051 | -
Cytidine aminohydrolase | H2O + H+ + Cytidine => NH3 + Uridine | cytosol | 3.5.4.5 | 47715_._168_._peg_._2574 or 47715_._168_._peg_._667 | -
ATP:UDP phosphotransferase | ATP + UDP <=> ADP + UTP | cytosol | 2.7.4.6 | 47715_._168_._peg_._1522 | -
UTP:L-glutamine amido-ligase (ADP-forming) | H2O + ATP + L-Glutamine + UTP => ADP + Phosphate + L-Glutamate + CTP + 2 H+ | cytosol | 6.3.4.2 | 47715_._168_._peg_._2139 or 47715_._168_._peg_._912 | -
UTP:cytidine 5'-phosphotransferase | UTP + Cytidine <=> UDP + CMP + H+ | cytosol | 2.7.1.48 | 47715_._168_._peg_._698 | -